A KEGG organism pathway
Organism: Methanobacterium sp. ACI-7 (Prokaryotes > Archaea > Methanobacteriota > Methanobacterium)
Projected from a reference pathway through KEGG orthologs, so not all of it need apply to this organism.
Only part of this genome's gene assignments is listed here.

## Reactions
Phenylpyruvate <=> L-Phenylalanine. L-Phenylalanine + 2-Oxoglutarate <=> Phenylpyruvate + L-Glutamate (R00694, EC 2.6.1.9). Catalysed by histidinol-phosphate aminotransferase: hisC (ACBM69_00815).

This pathway is Phenylalanine metabolism - Methanobacterium sp. ACI-7.
KEGG pathway meac00360
Class: Metabolism > Amino acid metabolism
